A KEGG organism pathway
Organism: Staphylococcus aureus subsp. aureus ST228/18583 (MRSA) (Prokaryotes > Bacteria > Bacilli > Staphylococcus)
The steps and any description are KEGG's general ones. This genome's genes are matched to them by orthology.

## Reaction sequence 1 (genes listed for only part of it)
(1) GTP => 2,5-Diamino-6-(5-phospho-D-ribosylamino)pyrimidin-4(3H)-one. GTP + 4 H2O <=> Formate + 2,5-Diamino-6-(5-phospho-D-ribosylamino)pyrimidin-4(3H)-one + 2 Orthophosphate (R00425, EC 3.5.4.25). Catalysed by 3,4-dihydroxy 2-butanone 4-phosphate synthase / GTP cyclohydrolase II: ribBA (SAI8T7_1012990).
(2) 2,5-Diamino-6-(5-phospho-D-ribosylamino)pyrimidin-4(3H)-one => 5-Amino-6-(5'-phosphoribosylamino)uracil. 2,5-Diamino-6-(5-phospho-D-ribosylamino)pyrimidin-4(3H)-one + H2O <=> 5-Amino-6-(5'-phosphoribosylamino)uracil + Ammonia (R03459, EC 3.5.4.26). Catalysed by diaminohydroxyphosphoribosylaminopyrimidine deaminase / 5-amino-6-(5-phosphoribosylamino)uracil reductase: SAI8T7_1013010.
(3) 5-Amino-6-(5'-phosphoribosylamino)uracil => 5-Amino-6-(5'-phospho-D-ribitylamino)uracil. 5-Amino-6-(5'-phospho-D-ribitylamino)uracil + NADP+ <=> 5-Amino-6-(5'-phosphoribosylamino)uracil + NADPH + H+ (R03458, EC 1.1.1.193). Catalysed by diaminohydroxyphosphoribosylaminopyrimidine deaminase / 5-amino-6-(5-phosphoribosylamino)uracil reductase: SAI8T7_1013010.
(4) 5-Amino-6-(5'-phospho-D-ribitylamino)uracil => 5-Amino-6-(1-D-ribitylamino)uracil. 5-Amino-6-(5'-phospho-D-ribitylamino)uracil + H2O <=> 5-Amino-6-(1-D-ribitylamino)uracil + Orthophosphate (R07280, EC 3.1.3.104). Catalysed by 5-amino-6-(5-phospho-D-ribitylamino)uracil phosphatase: SAI8T7_1006820.
(5) New starting compound: D-Ribulose 5-phosphate => L-3,4-Dihydroxybutan-2-one 4-phosphate. D-Ribulose 5-phosphate <=> L-3,4-Dihydroxybutan-2-one 4-phosphate + Formate (R07281, EC 4.1.99.12). Catalysed by 3,4-dihydroxy 2-butanone 4-phosphate synthase / GTP cyclohydrolase II: ribBA.
(6) 5-Amino-6-(1-D-ribitylamino)uracil + L-3,4-Dihydroxybutan-2-one 4-phosphate => 6,7-Dimethyl-8-(D-ribityl)lumazine. Reaction R04457. No gene is listed for this step.
(7) 6,7-Dimethyl-8-(D-ribityl)lumazine => Riboflavin. 2 6,7-Dimethyl-8-(D-ribityl)lumazine <=> Riboflavin + 5-Amino-6-(1-D-ribitylamino)uracil (R00066, EC 2.5.1.9). Catalysed by riboflavin synthase: ribB (SAI8T7_1013000).
(8) Riboflavin => FMN. ATP + Riboflavin <=> ADP + FMN (R00549, EC 2.7.1.26). Catalysed by riboflavin kinase / FMN adenylyltransferase: ribC (SAI8T7_1009140).
(9) FMN => FAD. ATP + FMN <=> Diphosphate + FAD (R00161, EC 2.7.7.2). Catalysed by riboflavin kinase / FMN adenylyltransferase: ribC.

## Further reactions
FMN => Reduced FMN. Reduced FMN + NADP+ <=> FMN + NADPH + H+ (R05706, EC 1.5.1.38). Catalysed by FMN reductase: SAI8T7_1002600; FMN reductase (NADPH): SAI8T7_1002890.
Dimethylallyl diphosphate => Dimethylallyl phosphate. Dimethylallyl diphosphate + H2O <=> Dimethylallyl phosphate + Orthophosphate (R12896, EC 3.6.1.-). Catalysed by ADP-ribose diphosphatase: SAI8T7_1010890.
Prenol => Dimethylallyl phosphate. Prenol + ATP <=> Dimethylallyl phosphate + ADP (R12897, EC 2.7.1.-). Catalysed by hydroxyethylthiazole kinase: thiM (SAI8T7_1015400).

The pathway described above: Riboflavin metabolism - Staphylococcus aureus subsp. aureus ST228/18583 (MRSA)
KEGG pathway sauy00740
Class: Metabolism > Metabolism of cofactors and vitamins
